Carnitine shuttle (peroxisomal) in Homo sapiens
Subsystem of blankName (saracardoso/Metabolic_Models), a genome-scale metabolic model of Homo sapiens. It holds 8 reactions and 7 genes.

1. MAR03027
   L-carnitine [cytosol] + malonyl-carnitin [peroxisome] -> L-carnitine [peroxisome] + malonyl-carnitin [cytosol]
   Evidence: PMID 14598172, 18406340, 6361812, 8132483, 1735445, 1988962, 2351134, 2355017, 7892212
   MetaNetX MNXR105420 Closed in the default model.

2. MAR03030, EC 2.3.1.7
   CoA + O-acetylcarnitine <-> acetyl-CoA + L-carnitine  (peroxisome)
   Genes: CRAT
   Evidence: PMID 2351134, 12562770, 14598172, 2351134, 6361812, 8132483
   KEGG R02396; MetaNetX MNXR96926

3. MAR03035
   L-carnitine [cytosol] + O-propanoylcarnitine [peroxisome] <-> L-carnitine [peroxisome] + O-propanoylcarnitine [cytosol]
   Genes: SLC25A20 or SLC25A29
   MetaNetX MNXR96897

4. MAR03037, EC 2.3.1.137
   CoA + O-propanoylcarnitine <-> L-carnitine + propanoyl-CoA  (peroxisome)
   Genes: CRAT
   Evidence: PMID 2351134, 12562770
   MetaNetX MNXR124918

5. MAR03028, EC 2.3.1.21
   CoA + malonyl-carnitin -> L-carnitine + malonyl-CoA  (peroxisome)
   Genes: CPT1A or CPT1C or CPT1B
   Evidence: PMID 1735445, 1988962, 2355017, 6361812, 7892212
   KEGG R01923; MetaNetX MNXR105343, MNXR107232 Closed in the default model.

6. MAR03029
   L-carnitine [cytosol] + O-acetylcarnitine [peroxisome] -> L-carnitine [peroxisome] + O-acetylcarnitine [cytosol]
   Genes: CRAT
   Evidence: PMID 14598172, 1735445, 18406340, 1988962, 2351134, 2355017, 6361812, 7892212, 8132483
   MetaNetX MNXR96898 Closed in the default model.

7. MAR03033
   L-carnitine [cytosol] + L-octanoylcarnitine [peroxisome] -> L-carnitine [peroxisome] + L-octanoylcarnitine [cytosol]
   Genes: SLC25A20 or SLC25A29
   Evidence: PMID 14598172, 18406340, 6361812, 8132483, 1735445, 1988962, 2351134, 2355017, 7892212
   MetaNetX MNXR105416 Closed in the default model.

8. MAR03034, EC 2.3.1.137
   CoA + L-octanoylcarnitine -> L-carnitine + octanoyl-CoA  (peroxisome)
   Genes: CROT
   Evidence: PMID 1735445, 1988962, 2355017, 6361812, 7892212
   KEGG R03779; MetaNetX MNXR108416, MNXR96425 Closed in the default model.

Genes: CPT1A, CPT1C, CPT1B, CRAT, SLC25A20, SLC25A29, CROT